Generated by homology with MetaCyc database (JunGeng/Microbiota-D3): incomplete reductive TCA cycle
Organism: Blautia hansenii DSM 20583
3 reactions and 4 genes.

reaction | equation | compartment | EC | gene rule | PMID
FUMHYDR-RXN: fumarase;fumarate hydratase;fumarase C;fumarase A;fumarase B | (S)-malate <-> fumarate + H2O | system | 4.2.1.2 | CGC63_RS11240 | -
PYRUFLAVREDUCT-RXN: pyruvate synthase;pyruvate:ferredoxin oxidoreductase;pyruvate ferredoxin oxidoreductase;pyruvate-ferredoxin oxidoreductase | coenzyme A + 2 Oxidized-ferredoxins + pyruvate <-> acetyl-CoA + CO2 + H+ + 2 Reduced-ferredoxins | system | 1.2.7.1 | nifJ | -
PYRUVATE-CARBOXYLASE-RXN: pyruvate carboxylase | ATP + hydrogencarbonate + pyruvate -> ADP + oxaloacetate + H+ + phosphate | system | 6.4.1.1 | CGC63_RS10745 or CGC63_RS06585 | -

Genes: CGC63_RS11240, nifJ, CGC63_RS10745, CGC63_RS06585